(S)-reticuline biosynthesis I in an organism or community that the file does not name
Subsystem of Mada85 (Talon-Jost/SynCom), a genome-scale metabolic model of an organism or community that the file does not name. It holds 4 reactions and 2 genes.

- 2-Oxoglutarate + L-Tryptophan <-> L-Glutamate + Indolepyruvate in the cytosol. L-Tryptophan:2-oxoglutarate aminotransferase (EC 2.6.1.1, 2.6.1.57, 2.6.1.27), encoded by gnl_DSMZ_unitig_0_quiver_consensus_539449_538238.
- 2-Oxoglutarate + 5-Hydroxy-L-tryptophan <-> L-Glutamate + 5-Hydroxyindolepyruvate in the cytosol. 5-Hydroxy-L-tryptophan:2-oxoglutarate aminotransferase (EC 2.6.1.1, 2.6.1.57, 2.6.1.27), encoded by gnl_DSMZ_unitig_0_quiver_consensus_539449_538238.
- O2 + L-Tyrosine + Tetrahydrobiopterin -> H2O + Dihydrobiopterin + L-Dopa in the cytosol. L-Tyrosine,tetrahydrobiopterin:oxygen oxidoreductase (3-hydroxylating) (EC 1.14.16.2), encoded by gnl_DSMZ_unitig_0_quiver_consensus_2781164_2780274.
- O2 + L-Tyrosine + Tetrahydrobiopterin -> L-Dopa + 4a-Hydroxytetrahydrobiopterin in the cytosol. L-tyrosine,tetrahydrobiopterin:oxygen oxidoreductase(3-hydroxylating) (EC 1.14.16.2), encoded by gnl_DSMZ_unitig_0_quiver_consensus_2781164_2780274.

Genes: gnl_DSMZ_unitig_0_quiver_consensus_539449_538238, gnl_DSMZ_unitig_0_quiver_consensus_2781164_2780274